Cardiolipin Biosynthesis CL(i-14:0/i-15:0/21:0/21:0) (PW538358)

Organism: Mus musculus
Category: Metabolic
Propagated by homology from PW449758

Reactions among these elements
1. Dihydroxyacetone phosphate + NADH => Glycerol 3-phosphate + NAD; enzyme: Glycerol-3-phosphate dehydrogenase [NAD(+)], cytoplasmic (Gpd1)
2. Isotetradecanoyl-CoA + Glycerol 3-phosphate => Coenzyme A + LysoPA(i-14:0/0:0); enzyme: Glycerol-3-phosphate acyltransferase
3. LysoPA(i-14:0/0:0) + Isopentadecanoyl-CoA => PA(i-14:0/i-15:0) + Coenzyme A; enzyme: 1-Acyl-sn-glycerol-3-phosphate acyltransferase epsilon
4. Cytidine triphosphate + PA(i-14:0/i-15:0) => Pyrophosphate + CDP-DG(i-14:0/i-15:0); enzyme: Phosphatidate cytidylyltransferase 2
5. CDP-DG(i-14:0/i-15:0) + Glycerol 3-phosphate => PGP(i-14:0/i-15:0) + Cytidine monophosphate; enzyme: CDP-diacylglycerol--glycerol-3-phosphate 3-phosphatidyltransferase, mitochondrial

Proteins
Glycerol-3-phosphate dehydrogenase [NAD(+)], cytoplasmic (Gpd1, P13707); Glycerol-3-phosphate dehydrogenase [NAD(+)], cytoplasmic (Gpd1, Q5DTS5); 1-Acyl-sn-glycerol-3-phosphate acyltransferase epsilon (Agpat5, Q9D1E8); 1-acyl-sn-glycerol-3-phosphate acyltransferase epsilon (Agpat5, Q8CGN6); Phosphatidate cytidylyltransferase 2 (Cds2, Q99L43); Phosphatidate cytidylyltransferase 2 (Cds2, Q6NSU1); CDP-diacylglycerol--glycerol-3-phosphate 3-phosphatidyltransferase, mitochondrial (Pgs1, Q8BHF7); CDP-diacylglycerol--glycerol-3-phosphate 3-phosphatidyltransferase, mitochondrial (Pgs1, Q8R4R7); Phosphatidylglycerophosphatase and protein-tyrosine phosphatase 1 (Ptpmt1, Q66GT5); Phosphatidylglycerophosphatase and protein-tyrosine phosphatase 1 (Ptpmt1, Q9D622); Glycerol-3-phosphate acyltransferase; Cardiolipin synthase

Genes in the diagram
Gpam, Crls1

Metabolites
CDP-DG(i-14:0/i-15:0); Coenzyme A; Cytidine monophosphate; Cytidine triphosphate; Dihydroxyacetone phosphate; Glycerol 3-phosphate; Hydrogen Ion; Isopentadecanoyl-CoA; Isotetradecanoyl-CoA; LysoPA(i-14:0/0:0); NAD; NADH; PA(i-14:0/i-15:0); PG(16:0/16:0); PGP(i-14:0/i-15:0); Phosphate; Pyrophosphate; Water

Summary
Cardiolipin (CL) is an important component of the inner mitochondrial membrane where it constitutes about 20% of the total lipid composition. It is essential for the optimal function of numerous enzymes that are involved in mitochondrial energy metabolism (Wikipedia). Cardiolipin biosynthesis occurs mainly in the mitochondria, but there also exists an alternative synthesis route for CDP-diacylglycerol that takes place in the endoplasmic reticulum. This second route may supplement this pathway. All membrane-localized enzymes are coloured dark green in the image. First, dihydroxyacetone phosphate (or glycerone phosphate) from glycolysis is used by the cytosolic enzyme glycerol-3-phosphate dehydrogenase [NAD(+)] to synthesize sn-glycerol 3-phosphate. Second, the mitochondrial outer membrane enzyme glycerol-3-phosphate acyltransferase esterifies an acyl-group to the sn-1 position of sn-glycerol 3-phosphate to form 1-acyl-sn-glycerol 3-phosphate (lysophosphatidic acid or LPA). Third, the enzyme 1-acyl-sn-glycerol-3-phosphate acyltransferase converts LPA into phosphatidic acid (PA or 1,2-diacyl-sn-glycerol 3-phosphate) by esterifying an acyl-group to the sn-2 position of the glycerol backbone. PA is then transferred to the inner mitochondrial membrane to continue cardiolipin synthesis. Fourth, magnesium-dependent phosphatidate cytidylyltransferase catalyzes the conversion of PA into CDP-diacylglycerol. Fifth, CDP-diacylglycerol--glycerol-3-phosphate 3-phosphatidyltransferase synthesizes phosphatidylglycerophosphate (PGP). Sixth, phosphatidylglycerophosphatase and protein-tyrosine phosphatase dephosphorylates PGP to form phosphatidylglycerol (PG). Last, cardiolipin synthase catalyzes the synthesis of cardiolipin by transferring a phosphatidyl group from a second CDP-diacylglycerol to PG. It requires a divalent metal cation cofactor.